Reactions with no subsystem in Draconibacterium orientale (part 1 of 2)
Subsystem of KBase model GCF_000626635.1, a genome-scale metabolic model of Draconibacterium orientale. It holds 208 reactions and 186 genes.

reaction | equation | compartment | EC | gene rule | PMID
rxn05250_c0: FACOAL160(ISO) | ATP + CoA + fa6 -> PPi + AMP + fa6coa | cytosol | 6.2.1.3 | FH5T_RS05345 and FH5T_RS09945 and FH5T_RS02575 and FH5T_RS16420 and FH5T_RS08970 and FH5T_RS06470 | -
rxn10219_c0: isohexadecanoyl-1-acylglycerol-3-phosphate O-acyltransferase | fa6coa + 1-isohexadecanoyl-sn-glycerol 3-phosphate -> CoA + H+ + 1,2-diisohexadecanoyl-sn-glycerol 3-phosphate | cytosol | 2.3.1.51 | FH5T_RS11360 | -
rxn10225_c0: isohexadecanoyl-phosphatidate cytidylyltransferase | CTP + 1,2-diisohexadecanoyl-sn-glycerol 3-phosphate <-> PPi + H+ + CDP-1,2-diisohexadecanoylglycerol | cytosol | 2.7.7.41 | FH5T_RS09165 and FH5T_RS19625 | -
rxn10231_c0: isohexadecanoyl-CDPdiacylglycerol-serine O-phosphatidyltransferase | L-Serine + CDP-1,2-diisohexadecanoylglycerol -> CMP + 2 H+ + Diisohexadecanoylphosphatidylserine | cytosol | 2.7.8.8 | FH5T_RS09160 | -
rxn10237_c0: isohexadecanoyl-phosphatidylserine decarboxylase | 2 H+ + Diisohexadecanoylphosphatidylserine <-> CO2 + Diisohexadecanoylphosphatidylethanolamine | cytosol | 4.1.1.65 | FH5T_RS06430 | -
rxn10258_c0: isohexadecanoyl-Diacylglycerol kinase | ATP + 1,2-Diisohexadecanoyl-sn-glycerol <-> ADP + 1,2-diisohexadecanoyl-sn-glycerol 3-phosphate | cytosol | 2.7.1.107 | FH5T_RS14195 | -
rxn05456_c0: 14-methyl-pentadecanoyl-ACP:[acyl-carrier-protein] transferase | CoA + 2 H+ + 14-methyl-pentadecanoyl-ACP <-> fa6coa + ACP | cytosol | 2.3.1.0 | FH5T_RS01390 | -
rxn05457_c0: [Acyl-carrier-protein] acetyltransferase | CoA + Myristoyl-ACP <-> Myristoyl-CoA + ACP | cytosol | - | FH5T_RS01390 | -
rxn10212_c0: myristoyl-1-acylglycerol-3-phosphate O-acyltransferase | H+ + Myristoyl-CoA + 1-tetradecanoyl-sn-glycerol 3-phosphate -> CoA + 1,2-ditetradecanoyl-sn-glycerol 3-phosphate | cytosol | 2.3.1.51 | FH5T_RS11360 | -
rxn05459_c0: stearyl-ACP:[acyl-carrier-protein] transferase | CoA + H+ + Octodecanoyl-ACP <-> strcoa + ACP | cytosol | 2.3.1.3 | FH5T_RS01390 | -
rxn10213_c0: stearoyl-1-acylglycerol-3-phosphate O-acyltransferase | H+ + strcoa + 1-octadecanoyl-sn-glycerol 3-phosphate -> CoA + 1,2-dioctadecanoyl-sn-glycerol 3-phosphate | cytosol | 2.3.1.51 | FH5T_RS11360 | -
rxn05453_c0: 13-methyl-tetra-decanoyl-ACP:[acyl-carrier-protein] transferase | CoA + 2 H+ + 13-methyl-tetra-decanoyl-ACP <-> fa3coa + ACP | cytosol | 2.3.1.0 | FH5T_RS01390 | -
rxn10217_c0: isopentadecanoyl-1-acylglycerol-3-phosphate O-acyltransferase | fa3coa + 1-isopentadecanoyl-sn-glycerol 3-phosphate -> CoA + H+ + 1,2-diisopentadecanoyl-sn-glycerol 3-phosphate | cytosol | 2.3.1.51 | FH5T_RS11360 | -
rxn10256_c0: isopentadecanoyl-Diacylglycerol kinase | ATP + 1,2-Diisopentadecanoyl-sn-glycerol <-> ADP + 1,2-diisopentadecanoyl-sn-glycerol 3-phosphate | cytosol | 2.7.1.107 | FH5T_RS14195 | -
rxn10223_c0: isopentadecanoyl-phosphatidate cytidylyltransferase | CTP + 1,2-diisopentadecanoyl-sn-glycerol 3-phosphate <-> PPi + H+ + CDP-1,2-diisopentadecanoylglycerol | cytosol | 2.7.7.41 | FH5T_RS09165 and FH5T_RS19625 | -
rxn10229_c0: isopentadecanoyl-CDPdiacylglycerol-serine O-phosphatidyltransferase | L-Serine + CDP-1,2-diisopentadecanoylglycerol -> CMP + 2 H+ + Diisopentadecanoylphosphatidylserine | cytosol | 2.7.8.8 | FH5T_RS09160 | -
rxn10235_c0: isopentadecanoyl-phosphatidylserine decarboxylase | 2 H+ + Diisopentadecanoylphosphatidylserine <-> CO2 + Diisopentadecanoylphosphatidylethanolamine | cytosol | 4.1.1.65 | FH5T_RS06430 | -
rxn05358_c0: 2-methylbutanoyl-CoA:[acyl-carrier-protein] transferase | 2-Methylbutyryl-CoA + ACP <-> CoA + H+ + 2-methylbutyryl-ACP | cytosol | 2.3.1.0 | FH5T_RS01390 | -
rxn05359_c0: 4-methyl-3-oxo-hexanoyl-ACP:malonyl-[acyl-carrier-protein] C-acyltransferase (decarboxylating) | Malonyl-acyl-carrierprotein- + 2-methylbutyryl-ACP -> CO2 + ACP + 4-methyl-3-oxo-hexanoyl-ACP | cytosol | 2.3.1.0 | FH5T_RS10820 and FH5T_RS14080 and FH5T_RS05280 and FH5T_RS08500 | -
rxn05408_c0: 2-methylpropionyl-CoA:[acyl-carrier-protein] transferase | Isobutyryl-CoA + ACP <-> CoA + H+ + isobutyryl-ACP | cytosol | 2.3.1.0 | FH5T_RS01390 | -
rxn05409_c0: 2-methylpropionyl-ACP:malonyl-[acyl-carrier-protein] C-acyltransferase (decarboxylating) | Malonyl-acyl-carrierprotein- + isobutyryl-ACP -> CO2 + ACP + 4-methyl-3-oxo-pentanoyl-ACP | cytosol | 2.3.1.0 | FH5T_RS10820 and FH5T_RS14080 and FH5T_RS05280 and FH5T_RS08500 | -
rxn05452_c0: 14-methyl-hexa-decanoyl-ACP:[acyl-carrier-protein] transferase | CoA + 2 H+ + 14-methyl-hexa-decanoyl-ACP <-> fa12coa + ACP | cytosol | 2.3.1.0 | FH5T_RS01390 | -
rxn10215_c0: anteisoheptadecanoyl-1-acylglycerol-3-phosphate O-acyltransferase | fa12coa + 1-anteisoheptadecanoyl-sn-glycerol 3-phosphate -> CoA + H+ + 1,2-dianteisoheptadecanoyl-sn-glycerol 3-phosphate | cytosol | 2.3.1.51 | FH5T_RS11360 | -
rxn10254_c0: anteisoheptadecanoyl-Diacylglycerol kinase | ATP + 1,2-Dianteisoheptadecanoyl-sn-glycerol <-> ADP + 1,2-dianteisoheptadecanoyl-sn-glycerol 3-phosphate | cytosol | 2.7.1.107 | FH5T_RS14195 | -
rxn10221_c0: anteisoheptadecanoyl-phosphatidate cytidylyltransferase | CTP + 1,2-dianteisoheptadecanoyl-sn-glycerol 3-phosphate <-> PPi + H+ + CDP-1,2-dianteisoheptadecanoylglycerol | cytosol | 2.7.7.41 | FH5T_RS09165 and FH5T_RS19625 | -
rxn10227_c0: anteisoheptadecanoyl-CDPdiacylglycerol-serine O-phosphatidyltransferase | L-Serine + CDP-1,2-dianteisoheptadecanoylglycerol -> CMP + 2 H+ + Dianteisoheptadecanoylphosphatidylserine | cytosol | 2.7.8.8 | FH5T_RS09160 | -
rxn10233_c0: anteisoheptadecanoyl-phosphatidylserine decarboxylase | 2 H+ + Dianteisoheptadecanoylphosphatidylserine <-> CO2 + Dianteisoheptadecanoylphosphatidylethanolamine | cytosol | 4.1.1.65 | FH5T_RS06430 | -
bio1_biomass: GramNegativeBiomass auto biomass | 35.5403 H2O + 40.1102 ATP + 0.00309647 NAD + 0.00309647 NADP + 0.00309647 CoA + 0.00309647 FAD + 0.00309647 Pyridoxal phosphate + 0.00309647 S-Adenosyl-L-methionine + 0.219088 L-Glutamate + 0.00309647 Heme + 0.00309647 Mn2+ + 0.50987 Glycine + 0.00309647 Zn2+ + 0.427934 L-Alanine + 0.135407 GTP + 0.285438 L-Lysine + 0.200831 L-Aspartate + 0.00309647 GSH + 0.00309647 Sulfate + 0.246697 L-Arginine + 0.0841036 CTP + 0.219088 L-Glutamine + 0.179456 L-Serine + 0.00309647 TPP + 0.00309647 Cu2+ + 0.127801 L-Methionine + 0.0908319 UTP + 0.00309647 Ca2+ + 0.0472019 L-Tryptophan + 0.154519 L-Phenylalanine + 0.120677 L-Tyrosine + 0.0761465 L-Cysteine + 0.00309647 Tetrahydrofolate + 0.00309647 Cl- + 0.375389 L-Leucine + 0.01881 dATP + 0.00309647 Putrescine + 0.0792636 L-Histidine + 0.184355 L-Proline + 0.200831 L-Asparagine + 0.00309647 Co2+ + 0.352233 L-Valine + 0.211073 L-Threonine + 0.00309647 Calomide + 0.00309647 10-Formyltetrahydrofolate + 0.00309647 K+ + 0.00309647 Riboflavin + 0.0132343 dGTP + 0.00309647 Mg + 0.00309647 Spermidine + 0.241799 L-Isoleucine + 0.00309647 5-Methyltetrahydrofolate + 0.0132343 dCTP + 0.01881 TTP + 0.00309647 Siroheme + 0.0250106 Bactoprenyl diphosphate + 0.00309647 Fe2+ + 0.00309647 fe3 + 0.00309647 ACP + 0.00309647 2-Demethylmenaquinone 8 + 0.0250106 core oligosaccharide lipid A + 0.00309647 Menaquinone 8 + 0.010648 phosphatidylethanolamine dioctadecanoyl + 0.010648 Phosphatidylglycerol dioctadecanoyl + 0.00309647 Ubiquinone-8 + 0.0250106 Peptidoglycan polymer (n subunits) + 0.010648 Diisoheptadecanoylphosphatidylethanolamine + 0.010648 Dianteisoheptadecanoylphosphatidylethanolamine + 0.010648 Diisoheptadecanoylphosphatidylglycerol + 0.010648 Dianteisoheptadecanoylphosphatidylglycerol + 0.010648 Stearoylcardiolipin (B. subtilis) + 0.010648 Isoheptadecanoylcardiolipin (B. subtilis) + 0.010648 Anteisoheptadecanoylcardiolipin (B. subtilis) + Protein biosynthesis + DNA replication + RNA transcription -> 40 ADP + 39.9969 Phosphate + 0.484607 PPi + 40 H+ + 0.00309647 Dimethylbenzimidazole + 0.00309647 Cobinamide + Biomass + 0.00309647 apo-ACP + 0.0250106 Peptidoglycan polymer (n-1 subunits) | cytosol | - | - | -
rxn10199_c0: Peptidoglycan subunit synthesis | Undecaprenyl-diphospho-N-acetylmuramoyl--N-acetylglucosamine-L-ala-D-glu-meso-2-6-diaminopimeloyl-D-ala-D-ala + Peptidoglycan polymer (n-1 subunits) <-> Bactoprenyl diphosphate + Peptidoglycan polymer (n subunits) | cytosol | - | FH5T_RS17965 | -
rxn10260_c0: anteisoheptadecanoyl-CDPdiacylglycerol:sn-glycerol-3-phosphate 3-phosphatidyltransferase | Glycerol-3-phosphate + CDP-1,2-dianteisoheptadecanoylglycerol -> CMP + Dianteisoheptadecanoylphosphatidylglycerophosphate | cytosol | 2.7.8.5 | - | -
rxn10266_c0: anteisoheptadecanoyl-Phosphatidylglycerophosphate phosphohydrolase | H2O + Dianteisoheptadecanoylphosphatidylglycerophosphate -> Phosphate + H+ + Dianteisoheptadecanoylphosphatidylglycerol | cytosol | 3.1.3.27 | - | -
rxn10338_c0: anteisoheptadecanoyl-cardiolipin synthase | 2 Dianteisoheptadecanoylphosphatidylglycerol <-> Glycerol + Anteisoheptadecanoylcardiolipin (B. subtilis) | cytosol | - | FH5T_RS10780 | -
rxn10336_c0: stearoyl-cardiolipin synthase | 2 Phosphatidylglycerol dioctadecanoyl <-> Glycerol + Stearoylcardiolipin (B. subtilis) | cytosol | - | FH5T_RS10780 | -
rxn10337_c0: isoheptadecanoyl-cardiolipin synthase | 2 Diisoheptadecanoylphosphatidylglycerol <-> Glycerol + Isoheptadecanoylcardiolipin (B. subtilis) | cytosol | - | FH5T_RS10780 | -
rxn10335_c0: myristoyl-cardiolipin synthase | 2 Phosphatidylglycerol ditetradecanoyl <-> Glycerol + Myristoylcardiolipin (B. subtilis) | cytosol | - | FH5T_RS10780 | -
rxn10342_c0: isohexadecanoyl-cardiolipin synthase | 2 Diisohexadecanoylphosphatidylglycerol <-> Glycerol + Isohexadecanoylcardiolipin (B. subtilis) | cytosol | - | FH5T_RS10780 | -
rxn10340_c0: isopentadecanoyl-cardiolipin synthase | 2 Diisopentadecanoylphosphatidylglycerol <-> Glycerol + Isopentadecanoylcardiolipin (B. subtilis) | cytosol | - | FH5T_RS10780 | -
rxn10334_c0: palmitoyl-cardiolipin synthase | 2 Phosphatidylglycerol dihexadecanoyl <-> Glycerol + Palmitoylcardiolipin (B. subtilis) | cytosol | - | FH5T_RS10780 | -
rxn10339_c0: isotetradecanoyl-cardiolipin synthase | 2 Diisotetradecanoylphosphatidylglycerol <-> Glycerol + Isotetradecanoylcardiolipin (B. subtilis) | cytosol | - | FH5T_RS10780 | -
rxn10341_c0: anteisopentadecanoyl-cardiolipin synthase | 2 Dianteisopentadecanoylphosphatidylglycerol <-> Glycerol + Anteisopentadecanoylcardiolipin (B. subtilis) | cytosol | - | FH5T_RS10780 | -
rxn10206_c0: anteisoheptadecanoyl-glycerol-3-phosphate O-acyltransferase | Glycerol-3-phosphate + fa12coa -> CoA + 1-anteisoheptadecanoyl-sn-glycerol 3-phosphate | cytosol | 2.3.1.15 | - | -
rxn05451_c0: 12-methyl-tetra-decanoyl-ACP:[acyl-carrier-protein] transferase | CoA + 2 H+ + 12-methyl-tetra-decanoyl-ACP <-> fa4coa + ACP | cytosol | 2.3.1.0 | FH5T_RS01390 | -
rxn10218_c0: anteisopentadecanoyl-1-acylglycerol-3-phosphate O-acyltransferase | fa4coa + 1-anteisopentadecanoyl-sn-glycerol 3-phosphate -> CoA + H+ + 1,2-dianteisopentadecanoyl-sn-glycerol 3-phosphate | cytosol | 2.3.1.51 | FH5T_RS11360 | -
rxn10224_c0: anteisopentadecanoyl-phosphatidate cytidylyltransferase | CTP + 1,2-dianteisopentadecanoyl-sn-glycerol 3-phosphate <-> PPi + H+ + CDP-1,2-dianteisopentadecanoylglycerol | cytosol | 2.7.7.41 | FH5T_RS09165 and FH5T_RS19625 | -
rxn10230_c0: anteisopentadecanoyl-CDPdiacylglycerol-serine O-phosphatidyltransferase | L-Serine + CDP-1,2-dianteisopentadecanoylglycerol -> CMP + 2 H+ + Dianteisopentadecanoylphosphatidylserine | cytosol | 2.7.8.8 | FH5T_RS09160 | -
rxn10236_c0: anteisopentadecanoyl-phosphatidylserine decarboxylase | 2 H+ + Dianteisopentadecanoylphosphatidylserine <-> CO2 + Dianteisopentadecanoylphosphatidylethanolamine | cytosol | 4.1.1.65 | FH5T_RS06430 | -
rxn10257_c0: anteisopentadecanoyl-Diacylglycerol kinase | ATP + 1,2-Dianteisopentadecanoyl-sn-glycerol <-> ADP + 1,2-dianteisopentadecanoyl-sn-glycerol 3-phosphate | cytosol | 2.7.1.107 | FH5T_RS14195 | -
rxn05455_c0: 12-methyl-tridecanoyl-ACP:[acyl-carrier-protein] transferase | CoA + 2 H+ + 12-methyl-tridecanoyl-ACP <-> fa1coa + ACP | cytosol | 2.3.1.0 | FH5T_RS01390 | -
rxn10216_c0: isotetradecanoyl-1-acylglycerol-3-phosphate O-acyltransferase | fa1coa + 1-isotetradecanoyl-sn-glycerol 3-phosphate -> CoA + H+ + 1,2-diisotetradecanoyl-sn-glycerol 3-phosphate | cytosol | 2.3.1.51 | FH5T_RS11360 | -
rxn10222_c0: isotetradecanoyl-phosphatidate cytidylyltransferase | CTP + 1,2-diisotetradecanoyl-sn-glycerol 3-phosphate <-> PPi + H+ + CDP-1,2-diisotetradecanoylglycerol | cytosol | 2.7.7.41 | FH5T_RS09165 and FH5T_RS19625 | -
rxn10228_c0: isotetradecanoyl-CDPdiacylglycerol-serine O-phosphatidyltransferase | L-Serine + CDP-1,2-diisotetradecanoylglycerol -> CMP + 2 H+ + Diisotetradecanoylphosphatidylserine | cytosol | 2.7.8.8 | FH5T_RS09160 | -
rxn10234_c0: isotetradecanoyl-phosphatidylserine decarboxylase | 2 H+ + Diisotetradecanoylphosphatidylserine <-> CO2 + Diisotetradecanoylphosphatidylethanolamine | cytosol | 4.1.1.65 | FH5T_RS06430 | -
rxn10255_c0: isotetradecanoyl-Diacylglycerol kinase | ATP + 1,2-Diisotetradecanoyl-sn-glycerol <-> ADP + 1,2-diisotetradecanoyl-sn-glycerol 3-phosphate | cytosol | 2.7.1.107 | FH5T_RS14195 | -
rxn05454_c0: 15-methyl-hexa-decanoyl-ACP:[acyl-carrier-protein] transferase | CoA + 2 H+ + 15-methyl-hexa-decanoyl-ACP <-> fa11coa + ACP | cytosol | 2.3.1.0 | FH5T_RS01390 | -
rxn10214_c0: isoheptadecanoyl-1-acylglycerol-3-phosphate O-acyltransferase | fa11coa + 1-isoheptadecanoyl-sn-glycerol 3-phosphate -> CoA + H+ + 1,2-diisoheptadecanoyl-sn-glycerol 3-phosphate | cytosol | 2.3.1.51 | FH5T_RS11360 | -
rxn10253_c0: isoheptadecanoyl-Diacylglycerol kinase | ATP + 1,2-Diisoheptadecanoyl-sn-glycerol <-> ADP + 1,2-diisoheptadecanoyl-sn-glycerol 3-phosphate | cytosol | 2.7.1.107 | FH5T_RS14195 | -
rxn10220_c0: isoheptadecanoyl-phosphatidate cytidylyltransferase | CTP + 1,2-diisoheptadecanoyl-sn-glycerol 3-phosphate <-> PPi + H+ + CDP-1,2-diisoheptadecanoylglycerol | cytosol | 2.7.7.41 | FH5T_RS09165 and FH5T_RS19625 | -
rxn10226_c0: isoheptadecanoyl-CDPdiacylglycerol-serine O-phosphatidyltransferase | L-Serine + CDP-1,2-diisoheptadecanoylglycerol -> CMP + 2 H+ + Diisoheptadecanoylphosphatidylserine | cytosol | 2.7.8.8 | FH5T_RS09160 | -
rxn10232_c0: isoheptadecanoyl-phosphatidylserine decarboxylase | 2 H+ + Diisoheptadecanoylphosphatidylserine <-> CO2 + Diisoheptadecanoylphosphatidylethanolamine | cytosol | 4.1.1.65 | FH5T_RS06430 | -
rxn10259_c0: isoheptadecanoyl-CDPdiacylglycerol:sn-glycerol-3-phosphate 3-phosphatidyltransferase | Glycerol-3-phosphate + CDP-1,2-diisoheptadecanoylglycerol -> CMP + Diisoheptadecanoylphosphatidylglycerophosphate | cytosol | 2.7.8.5 | - | -
rxn10265_c0: isoheptadecanoyl-Phosphatidylglycerophosphate phosphohydrolase | H2O + Diisoheptadecanoylphosphatidylglycerophosphate -> Phosphate + H+ + Diisoheptadecanoylphosphatidylglycerol | cytosol | 3.1.3.27 | - | -
rxn10205_c0: isoheptadecanoyl-glycerol-3-phosphate O-acyltransferase | Glycerol-3-phosphate + fa11coa -> CoA + 1-isoheptadecanoyl-sn-glycerol 3-phosphate | cytosol | 2.3.1.15 | - | -
rxn05383_c0: 3-methylbutanoyl-CoA:[acyl-carrier-protein] transferase | Isovaleryl-CoA + ACP <-> CoA + H+ + isovaleryl-ACP | cytosol | 2.3.1.0 | FH5T_RS01390 | -
rxn05384_c0: 3-methylbutanoyl-ACP:malonyl-[acyl-carrier-protein] C-acyltransferase (decarboxylating) | Malonyl-acyl-carrierprotein- + isovaleryl-ACP -> CO2 + ACP + 5-methyl-3-oxo-hexanoyl-ACP | cytosol | 2.3.1.0 | FH5T_RS10820 and FH5T_RS14080 and FH5T_RS05280 and FH5T_RS08500 | -
rxn05385_c0: 5-methyl-3-oxo-hexanoyl-ACP:NADP+ oxidoreductase | NADPH + H+ + 5-methyl-3-oxo-hexanoyl-ACP <-> NADP + 5-methyl-3-hydroxy-hexanoyl-ACP | cytosol | 1.1.1.0 | FH5T_RS18080 and FH5T_RS19715 | -
rxn05386_c0: 5-methyl-3-hydroxy-hexanoyl-ACP hydro-lyase | 5-methyl-3-hydroxy-hexanoyl-ACP -> H2O + 5-methyl-trans-hex-2-enoyl-ACP | cytosol | 4.2.1.0 | - | -
rxn05439_c0: 5-methyl-trans-hex-2-enoyl-ACP:NAD+ oxidoreductase (A-specific) | NADH + H+ + 5-methyl-trans-hex-2-enoyl-ACP -> NAD + 5-methyl-hexanoyl-ACP | cytosol | 1.3.1.0 | FH5T_RS18370 | -
rxn05388_c0: 5-methyl-hexanoyl-ACP:malonyl-[acyl-carrier-protein] C-acyltransferase (decarboxylating) | Malonyl-acyl-carrierprotein- + 5-methyl-hexanoyl-ACP -> CO2 + ACP + 7-methyl-3-oxo-octanoyl-ACP | cytosol | 2.3.1.0 | FH5T_RS10820 and FH5T_RS14080 and FH5T_RS05280 and FH5T_RS08500 | -
rxn05389_c0: 7-methyl-3-oxo-octanoyl-ACP:NADP+ oxidoreductase | NADPH + H+ + 7-methyl-3-oxo-octanoyl-ACP <-> NADP + 7-methyl-3-hydroxy-octanoyl-ACP | cytosol | 1.1.1.0 | FH5T_RS18080 and FH5T_RS19715 | -
rxn05390_c0: 7-methyl-3-hydroxy-octanoyl-ACP hydro-lyase | 7-methyl-3-hydroxy-octanoyl-ACP -> H2O + 7-methyl-trans-oct-2-enoyl-ACP | cytosol | 4.2.1.0 | - | -
rxn05440_c0: 7-methyl-trans-oct-2-enoyl-ACP:NAD+ oxidoreductase (A-specific) | NADH + H+ + 7-methyl-trans-oct-2-enoyl-ACP -> NAD + 7-methyl-octanoyl-ACP | cytosol | 1.3.1.0 | FH5T_RS18370 | -
rxn05392_c0: 7-methyl-octanoyl-ACP:malonyl-[acyl-carrier-protein] C-acyltransferase (decarboxylating) | Malonyl-acyl-carrierprotein- + 7-methyl-octanoyl-ACP -> CO2 + ACP + 9-methyl-3-oxo-decanoyl-ACP | cytosol | 2.3.1.0 | FH5T_RS10820 and FH5T_RS14080 and FH5T_RS05280 and FH5T_RS08500 | -
rxn05393_c0: 9-methyl-3-oxo-decanoyl-ACP:NADP+ oxidoreductase | NADPH + H+ + 9-methyl-3-oxo-decanoyl-ACP <-> NADP + 9-methyl-3-hydroxy-decanoyl-ACP | cytosol | 1.1.1.0 | FH5T_RS18080 and FH5T_RS19715 | -
rxn05394_c0: 9-methyl-3-hydroxy-decanoyl-ACP hydro-lyase | 9-methyl-3-hydroxy-decanoyl-ACP -> H2O + 9-methyl-trans-dec-2-enoyl-ACP | cytosol | 4.2.1.0 | - | -
rxn05441_c0: 9-methyl-trans-dec-2-enoyl-ACP:NAD+ oxidoreductase (A-specific) | NADH + H+ + 9-methyl-trans-dec-2-enoyl-ACP -> NAD + 9-methyl-decanoyl-ACP | cytosol | 1.3.1.0 | FH5T_RS18370 | -
rxn05396_c0: 9-methyl-decanoyl-ACP:malonyl-[acyl-carrier-protein] C-acyltransferase (decarboxylating) | Malonyl-acyl-carrierprotein- + 9-methyl-decanoyl-ACP -> CO2 + ACP + 11-methyl-3-oxo-dodecanoyl-ACP | cytosol | 2.3.1.0 | FH5T_RS10820 and FH5T_RS14080 and FH5T_RS05280 and FH5T_RS08500 | -
rxn05397_c0: 11-methyl-3-oxo-dodecanoyl-ACP:NADP+ oxidoreductase | NADPH + H+ + 11-methyl-3-oxo-dodecanoyl-ACP <-> NADP + 11-methyl-3-hydroxy-dodecanoyl-ACP | cytosol | 1.1.1.0 | FH5T_RS18080 and FH5T_RS19715 | -
rxn05398_c0: 11-methyl-3-hydroxy-dodecanoyl-ACP hydro-lyase | 11-methyl-3-hydroxy-dodecanoyl-ACP -> H2O + 11-methyl-trans-dodec-2-enoyl-ACP | cytosol | 4.2.1.0 | - | -
rxn05442_c0: 11-methyl-trans-dodec-2-enoyl-ACP:NAD+ oxidoreductase (A-specific) | NADH + H+ + 11-methyl-trans-dodec-2-enoyl-ACP -> NAD + 11-methyl-dodecanoyl-ACP | cytosol | 1.3.1.0 | FH5T_RS18370 | -
rxn05400_c0: 11-methyl-dodecanoyl-ACP:malonyl-[acyl-carrier-protein] C-acyltransferase (decarboxylating) | Malonyl-acyl-carrierprotein- + 11-methyl-dodecanoyl-ACP -> CO2 + ACP + 13-methyl-3-oxo-tetra-decanoyl-ACP | cytosol | 2.3.1.0 | FH5T_RS10820 and FH5T_RS14080 and FH5T_RS05280 and FH5T_RS08500 | -
rxn05401_c0: 13-methyl-3-oxo-tetra-decanoyl-ACP:NADP+ oxidoreductase | NADPH + H+ + 13-methyl-3-oxo-tetra-decanoyl-ACP <-> NADP + 13-methyl-3-hydroxy-tetra-decanoyl-ACP | cytosol | 1.1.1.0 | FH5T_RS18080 and FH5T_RS19715 | -
rxn05402_c0: 13-methyl-3-hydroxy-tetra-decanoyl-ACP hydro-lyase | 13-methyl-3-hydroxy-tetra-decanoyl-ACP -> H2O + 13-methyl-trans-tetra-dec-2-enoyl-ACP | cytosol | 4.2.1.0 | - | -
rxn05443_c0: 13-methyl-trans-tetra-dec-2-enoyl-ACP:NAD+ oxidoreductase (A-specific) | NADH + H+ + 13-methyl-trans-tetra-dec-2-enoyl-ACP -> NAD + 13-methyl-tetra-decanoyl-ACP | cytosol | 1.3.1.0 | FH5T_RS18370 | -
rxn05404_c0: 13-methyl-tetra-decanoyl-ACP:malonyl-[acyl-carrier-protein] C-acyltransferase (decarboxylating) | Malonyl-acyl-carrierprotein- + 13-methyl-tetra-decanoyl-ACP -> CO2 + ACP + 15-methyl-3-oxo-hexa-decanoyl-ACP | cytosol | 2.3.1.0 | FH5T_RS10820 and FH5T_RS14080 and FH5T_RS05280 and FH5T_RS08500 | -
rxn05405_c0: 15-methyl-3-oxo-hexa-decanoyl-ACP:NADP+ oxidoreductase | NADPH + H+ + 15-methyl-3-oxo-hexa-decanoyl-ACP <-> NADP + 15-methyl-3-hydroxy-hexa-decanoyl-ACP | cytosol | 1.1.1.0 | FH5T_RS18080 and FH5T_RS19715 | -
rxn05406_c0: 15-methyl-3-hydroxy-hexa-decanoyl-ACP hydro-lyase | 15-methyl-3-hydroxy-hexa-decanoyl-ACP -> H2O + 15-methyl-trans-hexa-dec-2-enoyl-ACP | cytosol | 4.2.1.0 | - | -
rxn05444_c0: 15-methyl-trans-hexa-dec-2-enoyl-ACP:NAD+ oxidoreductase (A-specific) | NADH + H+ + 15-methyl-trans-hexa-dec-2-enoyl-ACP -> NAD + 15-methyl-hexa-decanoyl-ACP | cytosol | 1.3.1.0 | FH5T_RS18370 | -
rxn05410_c0: 4-methyl-3-oxo-pentanoyl-ACP:NADP+ oxidoreductase | NADPH + H+ + 4-methyl-3-oxo-pentanoyl-ACP <-> NADP + 4-methyl-3-hydroxy-pentanoyl-ACP | cytosol | 1.1.1.0 | FH5T_RS18080 and FH5T_RS19715 | -
rxn05360_c0: 4-methyl-3-oxo-hexanoyl-ACP:NADP+ oxidoreductase | NADPH + H+ + 4-methyl-3-oxo-hexanoyl-ACP <-> NADP + 4-methyl-3-hydroxy-hexanoyl-ACP | cytosol | 1.1.1.0 | FH5T_RS18080 and FH5T_RS19715 | -
rxn05361_c0: 4-methyl-3-hydroxy-hexanoyl-ACP hydro-lyase | 4-methyl-3-hydroxy-hexanoyl-ACP -> H2O + 4-methyl-trans-hex-2-enoyl-ACP | cytosol | 4.2.1.0 | - | -
rxn05433_c0: 4-methyl-trans-hex-2-enoyl-ACP:NAD+ oxidoreductase (A-specific) | NADH + H+ + 4-methyl-trans-hex-2-enoyl-ACP -> NAD + 4-methyl-hexanoyl-ACP | cytosol | 1.3.1.0 | FH5T_RS18370 | -
rxn05363_c0: 4-methyl-hexanoyl-ACP:malonyl-[acyl-carrier-protein] C-acyltransferase (decarboxylating) | Malonyl-acyl-carrierprotein- + 4-methyl-hexanoyl-ACP -> CO2 + ACP + 6-methyl-3-oxo-octanoyl-ACP | cytosol | 2.3.1.0 | FH5T_RS10820 and FH5T_RS14080 and FH5T_RS05280 and FH5T_RS08500 | -
rxn05364_c0: 6-methyl-3-oxo-octanoyl-ACP:NADP+ oxidoreductase | NADPH + H+ + 6-methyl-3-oxo-octanoyl-ACP <-> NADP + 6-methyl-3-hydroxy-octanoyl-ACP | cytosol | 1.1.1.0 | FH5T_RS18080 and FH5T_RS19715 | -
rxn05365_c0: 6-methyl-3-hydroxy-octanoyl-ACP hydro-lyase | 6-methyl-3-hydroxy-octanoyl-ACP -> H2O + 6-methyl-trans-oct-2-enoyl-ACP | cytosol | 4.2.1.0 | - | -
rxn05434_c0: 6-methyl-trans-oct-2-enoyl-ACP:NAD+ oxidoreductase (A-specific) | NADH + H+ + 6-methyl-trans-oct-2-enoyl-ACP -> NAD + 6-methyl-octanoyl-ACP | cytosol | 1.3.1.0 | FH5T_RS18370 | -
rxn05367_c0: 6-methyl-octanoyl-ACP:malonyl-[acyl-carrier-protein] C-acyltransferase (decarboxylating) | Malonyl-acyl-carrierprotein- + 6-methyl-octanoyl-ACP -> CO2 + ACP + 8-methyl-3-oxo-decanoyl-ACP | cytosol | 2.3.1.0 | FH5T_RS10820 and FH5T_RS14080 and FH5T_RS05280 and FH5T_RS08500 | -
rxn05368_c0: 8-methyl-3-oxo-decanoyl-ACP:NADP+ oxidoreductase | NADPH + H+ + 8-methyl-3-oxo-decanoyl-ACP <-> NADP + 8-methyl-3-hydroxy-decanoyl-ACP | cytosol | 1.1.1.0 | FH5T_RS18080 and FH5T_RS19715 | -
rxn05369_c0: 8-methyl-3-hydroxy-decanoyl-ACP hydro-lyase | 8-methyl-3-hydroxy-decanoyl-ACP -> H2O + 8-methyl-trans-dec-2-enoyl-ACP | cytosol | 4.2.1.0 | - | -
rxn05435_c0: 8-methyl-trans-dec-2-enoyl-ACP:NAD+ oxidoreductase (A-specific) | NADH + H+ + 8-methyl-trans-dec-2-enoyl-ACP -> NAD + 8-methyl-decanoyl-ACP | cytosol | 1.3.1.0 | FH5T_RS18370 | -
rxn05371_c0: 8-methyl-decanoyl-ACP:malonyl-[acyl-carrier-protein] C-acyltransferase (decarboxylating) | Malonyl-acyl-carrierprotein- + 8-methyl-decanoyl-ACP -> CO2 + ACP + 10-methyl-3-oxo-dodecanoyl-ACP | cytosol | 2.3.1.0 | FH5T_RS10820 and FH5T_RS14080 and FH5T_RS05280 and FH5T_RS08500 | -
rxn05372_c0: 10-methyl-3-oxo-dodecanoyl-ACP:NADP+ oxidoreductase | NADPH + H+ + 10-methyl-3-oxo-dodecanoyl-ACP <-> NADP + 10-methyl-3-hydroxy-dodecanoyl-ACP | cytosol | 1.1.1.0 | FH5T_RS18080 and FH5T_RS19715 | -
rxn05373_c0: 10-methyl-3-hydroxy-dodecanoyl-ACP hydro-lyase | 10-methyl-3-hydroxy-dodecanoyl-ACP -> H2O + 10-methyl-trans-dodec-2-enoyl-ACP | cytosol | 4.2.1.0 | - | -